KBase model GCF_000177535.2: Peptidoglycan biosynthesis
Organism: Corynebacterium resistens DSM 45100
7 reactions and 5 genes.
The model file names no subsystems; reactions are grouped by the subsystem or pathway that their identifiers have in BiGG, VMH, KEGG or MetaCyc, so a group may be only a fragment of its pathway.

1. Undecaprenyl-diphosphate phosphohydrolase, EC 3.6.1.27
   H2O + Bactoprenyl diphosphate → Phosphate + 2 H+ + Undecaprenylphosphate  (cytosol)
   Genes: CRES_RS05345
   KEGG R05627

2. UDPMurAc(oyl-L-Ala-D-gamma-Glu-L-Lys-D-Ala-D-Ala):undecaprenyl-phosphate phospho-N-acetylmuramoyl-pentapeptide-transferase, EC 2.7.8.13
   Undecaprenylphosphate + UDPMurAc(oyl-L-Ala-D-gamma-Glu-L-Lys-D-Ala-D-Ala) ⇌ UMP + MurAc(oyl-L-Ala-D-gamma-Glu-L-Lys-D-Ala-D-Ala)-diphospho- undecaprenol  (cytosol)
   Genes: CRES_RS04070
   KEGG R05629

3. UDP-N-acetylmuramoyl-L-alanyl-gamma-D-glutamyl-meso-2,6-diaminopimeloyl-D-alanyl-D-alanine:undecaprenyl-phosphate phospho-N-acetylmuramoyl-pentapeptide-transferase, EC 2.7.8.13
   Undecaprenylphosphate + UDP-N-acetylmuramoyl-L-alanyl-D-glutamyl-6-carboxy-L-lysyl-D-alanyl- D-alanine ⇌ UMP + Undecaprenyl-diphospho-N-acetylmuramoyl-L-alanyl-D-glutamyl-meso-2-6-diaminopimeloyl-D-alanyl-D-alanine  (cytosol)
   Genes: CRES_RS04070
   KEGG R05630

4. UDP-N-acetyl-D-glucosamine:undecaprenyl-diphospho-N-acetylmuramoyl-L-alanyl-gamma-D-glutamyl-meso-2,6-diaminopimeloyl-D-alanyl-D-alanine 4-beta-N-acetylglucosaminlytransferase, EC 2.4.1.227
   UDP-N-acetylglucosamine + Undecaprenyl-diphospho-N-acetylmuramoyl-L-alanyl-D-glutamyl-meso-2-6-diaminopimeloyl-D-alanyl-D-alanine ⇌ UDP + Undecaprenyl-diphospho-N-acetylmuramoyl--N-acetylglucosamine-L-ala-D-glu-meso-2-6-diaminopimeloyl-D-ala-D-ala  (cytosol)
   Genes: CRES_RS04085
   KEGG R05032

5. Undecaprenyl-diphospho-N-acetylmuramoyl-(N-acetylglucosamine)-, EC 6.3.1.2
   ATP + NH3 + Undecaprenyl-diphospho-N-acetylmuramoyl--N-acetylglucosamine-L-ala-D-glu-meso-2-6-diaminopimeloyl-D-ala-D-ala → ADP + Phosphate + H+ + Undecaprenyl-diphospho-N-acetylmuramoyl-(N-acetylglucosamine)-L-alanyl-D-glutaminyl-meso-2,6-diaminopimeloyl-D-alanyl-D-alanine  (cytosol)
   Genes: CRES_RS03725 and CRES_RS03815

6. UDP-N-acetyl-D-glucosamine:N-acetyl-alpha-D-muramyl(oyl-L-Ala-gamma-D-Glu-L-Lys-D-Ala-D-Ala)-diphosphoundecaprenol 4-beta-N-acetylglucosaminlytransferase, EC 2.4.1.227
   UDP-N-acetylglucosamine + MurAc(oyl-L-Ala-D-gamma-Glu-L-Lys-D-Ala-D-Ala)-diphospho- undecaprenol ⇌ UDP + Undecaprenyl-diphospho-N-acetylmuramoyl-(N-acetylglucosamine)-L-alanyl-gamma-D-glutamyl-L-lysyl-D-alanyl-D-alanine  (cytosol)
   Genes: CRES_RS04085
   KEGG R05662

7. Undecaprenyl-diphospho-N-acetylmuramoyl-(N-acetylglucosamine)-L-alanyl-gamma-D-glutamyl-L-lysyl-D-alanyl-D-alanine:ammonia ligase (ADP-forming), EC 6.3.5.-
   ATP + NH3 + Undecaprenyl-diphospho-N-acetylmuramoyl-(N-acetylglucosamine)-L-alanyl-gamma-D-glutamyl-L-lysyl-D-alanyl-D-alanine → ADP + Phosphate + H+ + Undecaprenyl-diphospho-N-acetylmuramoyl-(N-acetylglucosamine)-L-alanyl-D-isoglutaminyl-L-lysyl-D-alanyl-D-alanine  (cytosol)
   Genes: CRES_RS03725 and CRES_RS03815
   KEGG R05030

Genes: CRES_RS04085, CRES_RS04070, CRES_RS03725, CRES_RS03815, CRES_RS05345